One subsystem of SRR9222150.asm1 (Gibbons-Lab/2021_microbiome_course_data), a genome-scale metabolic model of an organism or community that the file does not name: 6 reactions and 1 gene.
The model file names no subsystems; reactions are grouped by the subsystem or pathway that their identifiers have in BiGG, VMH, KEGG or MetaCyc, so a group may be only a fragment of its pathway.

1. Dehydroshikimate dehydratase, EC 4.2.1.118
   3-Dehydroshikimate -> 3,4-Dihydroxybenzoate + H2O  (cytosol)
   Genes: k141_204_112

2. Protocatechuate 3 4 dioxygenase, EC 1.13.11.3
   3,4-Dihydroxybenzoate + O2 -> Cis,cis-Butadiene-1,2,4-tricarboxylate + 2 H+  (cytosol)

3. 3 carboxy cis cis muconate cycloisomerase, EC 5.5.1.2
   Cis,cis-Butadiene-1,2,4-tricarboxylate + H+ -> 4-Carboxymuconolactone  (cytosol)

4. 4-CARBOXYMUCONOLACTONE-DECARBOXYLASE-RXN, EC 4.1.1.44
   4-Carboxymuconolactone + H+ -> 5-Oxo-4,5-dihydrofuran-2-acetate + CO2  (cytosol)

5. 3-oxoadipate enol-lactone hydrolase, EC 3.1.1.24
   5-Oxo-4,5-dihydrofuran-2-acetate + H2O -> 3-Oxoadipate + H+  (cytosol)

6. 3-oxoadipate CoA-transferase, EC 2.8.3.6
   3-Oxoadipate + Succinyl-CoA -> 3-Oxoadipyl-CoA + Succinate  (cytosol)

Subsystem: Aromatic Compounds Degradation, B Ketoadipate pathway